KBase model GCF_000024185.1: Terpenoid backbone biosynthesis
Organism: Methanobrevibacter ruminantium M1
11 reactions and 4 genes.
The model file names no subsystems; reactions are grouped by the subsystem or pathway that their identifiers have in BiGG, VMH, KEGG or MetaCyc, so a group may be only a fragment of its pathway.

- CTP + 2-C-methyl-D-erythritol4-phosphate <=> PPi + 4--cytidine5-diphospho-2-C-methyl-D-erythritol in the cytosol. CTP: 2-C-Methyl-D-erythritol 4-phosphate cytidylyltransferase (EC 2.7.7.60), encoded by MRU_RS05310.
- 2 NADPH + 2 H+ + HMG-CoA => 2 NADP + CoA + Mevalonic acid in the cytosol. (R)-Mevalonate:NADP+ oxidoreductase (CoA acylating) (EC 1.1.1.34), no gene assigned.
- ATP + Mevalonic acid <=> ADP + H+ + 5-phosphomevalonate in the cytosol. ATP:(R)-mevalonate 5-phosphotransferase (EC 2.7.1.36), encoded by mvk [MRU_RS04640].
- ATP + H+ + 5-phosphomevalonate => ADP + 5-diphosphomevalonate in the cytosol. ATP:(R)-5-phosphomevalonate phosphotransferase (EC 2.7.4.2), no gene assigned.
- ATP + 5-diphosphomevalonate => ADP + Phosphate + CO2 + Isopentenyldiphosphate in the cytosol. ATP:(R)-5-diphosphomevalonate carboxy-lyase (adding ATP; isopentenyl-diphosphate-forming) (EC 4.1.1.33), no gene assigned.
- Isopentenyldiphosphate + Farnesyldiphosphate => PPi + H+ + Geranylgeranyl diphosphate in the cytosol. trans,trans-Farnesyl-diphosphate:isopentenyl-diphosphate farnesyltranstransferase (EC 2.5.1.29), encoded by idsA [MRU_RS04660].
- Isopentenyldiphosphate <=> DMAPP in the cytosol. Isopentenyl-diphosphate delta3-delta2-isomerase (EC 5.3.3.2), encoded by fni [MRU_RS04650].
- Isopentenyldiphosphate + DMAPP => PPi + H+ + Geranyldiphosphate in the cytosol. Dimethylallyl-diphosphate:isopentenyl-diphosphate (EC 2.5.1.1), encoded by idsA [MRU_RS04660].
- Isopentenyldiphosphate + Geranyldiphosphate => PPi + H+ + Farnesyldiphosphate in the cytosol. Geranyl-diphosphate:isopentenyl-diphosphate geranyltrans-transferase (EC 2.5.1.10), encoded by idsA [MRU_RS04660].
- 3 Isopentenyldiphosphate + Farnesyldiphosphate => 3 PPi + 3 H+ + all-trans-Hexaprenyl diphosphate in the cytosol. (2E,6E)-farnesyl-diphosphate:isopentenyl-diphosphate farnesyltranstransferase (adding 3 isopentenyl units) (EC 2.5.1.83), no gene assigned.
- 8 Isopentenyldiphosphate + Farnesyldiphosphate => 8 PPi + 8 H+ + Bactoprenyl diphosphate in the cytosol. Undecaprenyl diphosphate synthase (EC 2.5.1.31), no gene assigned.